One subsystem of Achromobacter xylosoxidans GCA_027529585.1 (cristalzucsd/Achromobacter_xylosoxidans), a genome-scale metabolic model of Achromobacter xylosoxidans: 189 reactions and 156 genes (part 1 of 2).
The model file names no subsystems; reactions are grouped by the subsystem or pathway that their identifiers have in BiGG, VMH, KEGG or MetaCyc, so a group may be only a fragment of its pathway.

1. 3,4-Dihydroxy-2-butanone-4-phosphate synthase, EC 4.1.99.12
   D-Ribulose 5-phosphate => H+ + 3,4-dihydroxy-2-butanone 4-phosphate + Formate  (cytoplasm)
   Genes: G_MCZ8387107__46__1 [MCZ8387107.1] or G_MCZ8383246__46__1 [MCZ8383246.1]
   KEGG R07281; MetaNetX MNXR97178

2. Riboflavin synthase, EC 2.5.1.9, 2.5.1.78
   4-(1-D-Ribitylamino)-5-aminouracil + 3,4-dihydroxy-2-butanone 4-phosphate => 6,7-Dimethyl-8-(1-D-ribityl)lumazine + Phosphate + 2 H2O  (cytoplasm)
   Genes: G_MCZ8385107__46__1 [MCZ8385107.1] or G_MCZ8387106__46__1 [MCZ8387106.1]
   KEGG R04457; MetaNetX MNXR97501

3. Riboflavin synthase, EC 2.5.1.9
   2 6,7-Dimethyl-8-(1-D-ribityl)lumazine => 4-(1-D-Ribitylamino)-5-aminouracil + Riboflavin  (cytoplasm)
   Genes: G_MCZ8385107__46__1 [MCZ8385107.1]
   Rhea 20773, 20774; KEGG R00066; MetaNetX MNXR103430

4. Riboflavin kinase, EC 2.7.1.26
   ATP + Riboflavin => H+ + ADP + FMN  (cytoplasm)
   Genes: G_MCZ8383433__46__1 [MCZ8383433.1]
   Rhea 14360, 14359; KEGG R00549; MetaNetX MNXR103429

5. FMN adenylyltransferase, EC 2.7.7.2
   H+ + ATP + FMN => Diphosphate + FAD  (cytoplasm)
   Genes: G_MCZ8383433__46__1 [MCZ8383433.1]
   Rhea 17239, 17240; KEGG R00161; MetaNetX MNXR95501

6. FMN reductase, EC 1.5.1.41, 1.5.1.42, 1.5.1.36, 1.5.1.39, 1.5.1.-
   H+ + FMN + NADH => NAD+ + Reduced FMN  (cytoplasm)
   Genes: G_MCZ8387075__46__1 [MCZ8387075.1] or G_MCZ8388557__46__1 [MCZ8388557.1]
   Rhea 21620, 21622; KEGG R05705; MetaNetX MNXR99607

7. FMN reductase, EC 1.5.1.38, 1.5.1.39, 1.5.1.-
   H+ + FMN + NADPH => NADP+ + Reduced FMN  (cytoplasm)
   Genes: G_MCZ8388557__46__1 [MCZ8388557.1]
   Rhea 21625, 50759; KEGG R05706; MetaNetX MNXR99597

8. Flavin reductase, EC 1.5.1.41, 1.5.1.30
   H+ + Riboflavin + NADPH => NADP+ + Reduced riboflavin  (cytoplasm)
   Genes: G_MCZ8387075__46__1 [MCZ8387075.1] or G_MCZ8384821__46__1 [MCZ8384821.1]
   Rhea 19378, 19379; KEGG R05707; MetaNetX MNXR99601

9. Flavin reductase (NAD), EC 1.5.1.41, 1.5.1.36
   H+ + Riboflavin + NADH => NAD+ + Reduced riboflavin  (cytoplasm)
   Genes: G_MCZ8387075__46__1 [MCZ8387075.1]
   Rhea 31458, 31457; KEGG R09750; MetaNetX MNXR99602

10. Glutathione oxidoreductase, EC 1.8.1.7
   H+ + NADPH + Oxidized glutathione <=> 2 Reduced glutathione + NADP+  (cytoplasm)
   Genes: G_MCZ8387706__46__1 [MCZ8387706.1]
   Rhea 11740, 11743; KEGG R00115; MetaNetX MNXR100098

11. Formaldehyde glutathione ligase (spontaneous), EC 4.4.1.22
   Reduced glutathione + Formaldehyde <=> Hydroxymethylglutathione  (cytoplasm)
   Genes: none (spontaneous)
   Rhea 22488, 22490; KEGG R06982; MetaNetX MNXR99239

12. Formaldehyde dehydrogenase, EC 1.1.1.284
   NAD+ + Hydroxymethylglutathione <=> H+ + S-Formylglutathione + NADH  (cytoplasm)
   Genes: G_MCZ8387310__46__1 [MCZ8387310.1]
   Rhea 19985, 19987; KEGG R06983; MetaNetX MNXR99237

13. S-Formylglutathione hydralase, EC 3.1.2.12
   H2O + S-Formylglutathione => H+ + Reduced glutathione + Formate  (cytoplasm)
   Genes: G_MCZ8388000__46__1 [MCZ8388000.1] or G_MCZ8388000__46__1 [MCZ8388000.1]
   Rhea 14963, 14964; KEGG R00527; MetaNetX MNXR104357

14. NAD diphosphatase, EC 3.6.1.22, 3.6.1.9
   NAD+ + H2O => 2 H+ + NMN + AMP  (cytoplasm)
   Genes: G_MCZ8387194__46__1 [MCZ8387194.1]
   Rhea 11802, 11800; KEGG R00103; MetaNetX MNXR101861

15. Nicotinamide-nucleotide amidase, EC 3.5.1.42
   H2O + NMN => Ammonium + Nicotinate D-ribonucleotide  (cytoplasm)
   Genes: G_MCZ8384696__46__1 [MCZ8384696.1] or G_MCZ8387102__46__1 [MCZ8387102.1]
   Rhea 12402, 12400; KEGG R02322; MetaNetX MNXR101969

16. Hydroxymethylpyrimidine kinase (ATP), EC 2.7.1.49
   ATP + 4-Amino-5-hydroxymethyl-2-methylpyrimidine => H+ + 4-Amino-2-methyl-5-phosphomethylpyrimidine + ADP  (cytoplasm)
   Genes: G_MCZ8385807__46__1 [MCZ8385807.1] or G_MCZ8388381__46__1 [MCZ8388381.1]
   MetaNetX MNXR143164

17. Phosphomethylpyrimidine kinase, EC 2.7.4.7
   4-Amino-2-methyl-5-phosphomethylpyrimidine + ATP => ADP + 2-Methyl-4-amino-5-hydroxymethylpyrimidine diphosphate  (cytoplasm)
   Genes: G_MCZ8385807__46__1 [MCZ8385807.1] or G_MCZ8388381__46__1 [MCZ8388381.1]
   MetaNetX MNXR143305

18. Thiamine-phosphate diphosphorylase, EC 2.5.1.3
   H+ + 2-Methyl-4-amino-5-hydroxymethylpyrimidine diphosphate + 4-Methyl-5-(2-phosphoethyl)-thiazole => Diphosphate + Thiamin monophosphate  (cytoplasm)
   Genes: G_MCZ8388380__46__1 [MCZ8388380.1]
   Rhea 22328, 22329; KEGG R03223; MetaNetX MNXR104908

19. Thiamine-phosphate kinase, EC 2.7.4.16
   ATP + Thiamin monophosphate => Thiamine diphosphate + ADP  (cytoplasm)
   Genes: G_MCZ8387104__46__1 [MCZ8387104.1]
   Rhea 15913, 15916; KEGG R00617; MetaNetX MNXR104907

20. 2-Methyl-4-amino-5-hydroxymethylpyrimidine diphosphatase
   H2O + 2-Methyl-4-amino-5-hydroxymethylpyrimidine diphosphate => H+ + 4-Amino-2-methyl-5-phosphomethylpyrimidine + Phosphate  (cytoplasm)
   Genes: G_MCZ8385170__46__1 [MCZ8385170.1]
   MetaNetX MNXR142616

21. NAD kinase, EC 2.7.1.23
   NAD+ + ATP => H+ + ADP + NADP+  (cytoplasm)
   Genes: G_MCZ8386528__46__1 [MCZ8386528.1]
   Rhea 18631, 18632; KEGG R00104; MetaNetX MNXR101882

22. Isochorismate synthase, EC 5.4.4.2
   Chorismate => Isochorismate  (cytoplasm)
   Genes: G_MCZ8385432__46__1 [MCZ8385432.1]
   Rhea 18986, 18985; KEGG R01717; MetaNetX MNXR100784

23. Isochorismatase, EC 3.3.2.1
   Isochorismate + H2O => Pyruvate + 2,3-Dihydro-2,3-dihydroxybenzoate  (cytoplasm)
   Genes: G_MCZ8388375__46__1 [MCZ8388375.1] or G_MCZ8386462__46__1 [MCZ8386462.1] or G_MCZ8386404__46__1 [MCZ8386404.1]
   Rhea 11112, 11115; KEGG R03037; MetaNetX MNXR100785

24. 1-deoxy-D-xylulose 5-phosphate synthase, EC 2.2.1.7
   H+ + Glyceraldehyde 3-phosphate + Pyruvate => 1-deoxy-D-xylulose 5-phosphate + CO2  (cytoplasm)
   Genes: G_MCZ8385608__46__1 [MCZ8385608.1]
   Rhea 12605, 12607; KEGG R05636; MetaNetX MNXR97831

25. Thiazole phosphate synthesis
   IscS with bound sulfur + H+ + 1-deoxy-D-xylulose 5-phosphate + ATP + Dehydroglycine + NADPH => Diphosphate + NADP+ + 2 H2O + 4-Methyl-5-(2-phosphoethyl)-thiazole + AMP + IscS sulfur acceptor protein + CO2  (cytoplasm)
   Genes: G_MCZ8383491__46__1 [MCZ8383491.1] and G_MCZ8384531__46__1 [MCZ8384531.1]
   MetaNetX MNXR104861

26. ISC Cysteine desulfuration
   L-Cysteine + IscS sulfur acceptor protein => IscS with bound sulfur + L-Alanine  (cytoplasm)
   Genes: G_MCZ8383491__46__1 [MCZ8383491.1]
   MetaNetX MNXR100790

27. Alanine transaminase
   Pyridoxal 5'-phosphate + L-Alanine => Pyridoxamine 5'-phosphate + Pyruvate  (cytoplasm)
   Genes: G_MCZ8383198__46__1 [MCZ8383198.1] or G_MCZ8388210__46__1 [MCZ8388210.1] or G_MCZ8386170__46__1 [MCZ8386170.1]
   Rhea 30025, 30026; MetaNetX MNXR95699

28. Hypothetical enyme, EC 3.1.3.74
   Pyridoxamine 5'-phosphate + H2O => Pyridoxamine + Phosphate  (cytoplasm)
   Genes: G_MCZ8382869__46__1 [MCZ8382869.1]
   Rhea 25135, 25138; KEGG R02494; MetaNetX MNXR100763

29. Pyridoxamine kinase, EC 2.7.1.35
   Pyridoxamine + ATP => H+ + ADP + Pyridoxamine 5'-phosphate  (cytoplasm)
   Genes: G_MCZ8388324__46__1 [MCZ8388324.1]
   Rhea 25104, 25106; KEGG R02493; MetaNetX MNXR103357

30. Pyridoxamine 5'-phosphate oxidase, EC 1.4.3.5
   O2 + Pyridoxamine 5'-phosphate + H2O => Pyridoxal 5'-phosphate + Ammonium + Hydrogen peroxide  (cytoplasm)
   Genes: G_MCZ8385405__46__1 [MCZ8385405.1]
   Rhea 15818, 15819; KEGG R00277; MetaNetX MNXR103355

31. D-alanine transaminase
   Pyridoxal 5'-phosphate + D-Alanine => Pyridoxamine 5'-phosphate + Pyruvate  (cytoplasm)
   Genes: G_MCZ8386170__46__1 [MCZ8386170.1] or G_MCZ8383198__46__1 [MCZ8383198.1] or G_MCZ8388210__46__1 [MCZ8388210.1]
   Rhea 28565, 28562; KEGG R01147; MetaNetX MNXR95697

32. Pyridoxal 5-phosphate phosphatase, EC 3.1.3.74
   Pyridoxal 5'-phosphate + H2O => Phosphate + Pyridoxal  (cytoplasm)
   Genes: G_MCZ8382869__46__1 [MCZ8382869.1]
   Rhea 20536, 20535; KEGG R00173; MetaNetX MNXR103368

33. Pyridoxal kinase, EC 2.7.1.35
   ATP + Pyridoxal => Pyridoxal 5'-phosphate + H+ + ADP  (cytoplasm)
   Genes: G_MCZ8388324__46__1 [MCZ8388324.1]
   Rhea 10225, 10227; KEGG R00174; MetaNetX MNXR103361

34. 8-amino-7-oxononanoate synthase, EC 2.3.1.47
   Pimeloyl-[acyl-carrier protein] + L-Alanine => 8-Amino-7-oxononanoate + CO2 + Acyl carrier protein  (cytoplasm)
   Genes: G_MCZ8387011__46__1 [MCZ8387011.1]
   KEGG R10124; MetaNetX MNXR95855

35. Adenosylmethionine-8-amino-7-oxononanoate transaminase, EC 2.6.1.62
   S-Adenosyl-L-methionine + 8-Amino-7-oxononanoate <=> 7,8-Diaminononanoate + S-Adenosyl-4-methylthio-2-oxobutanoate  (cytoplasm)
   Genes: G_MCZ8387012__46__1 [MCZ8387012.1]
   Rhea 16863, 16861; KEGG R03231; MetaNetX MNXR95806

36. Dethiobiotin synthase, EC 6.3.3.3
   ATP + 7,8-Diaminononanoate + CO2 => 3 H+ + ADP + Phosphate + Dethiobiotin  (cytoplasm)
   Genes: G_MCZ8387008__46__1 [MCZ8387008.1]
   Rhea 15807, 15808; KEGG R03182; MetaNetX MNXR97180

37. Biotin synthase
   S-Adenosyl-L-methionine + [2Fe-2S] iron-sulfur cluster + Dethiobiotin => H+ + L-Methionine + 5'-Deoxyadenosine + [2Fe-1S] desulfurated iron-sulfur cluster + Biotin  (cytoplasm)
   Genes: G_MCZ8385017__46__1 [MCZ8385017.1]
   MetaNetX MNXR96344

38. ISC [2Fe-2S] regeneration
   IscS with bound sulfur + [2Fe-1S] desulfurated iron-sulfur cluster + IscU scaffold protein => IscU with bound [2Fe-2S] cluster + 4 H+ + IscS sulfur acceptor protein  (cytoplasm)
   Genes: G_MCZ8383491__46__1 [MCZ8383491.1] and G_MCZ8383492__46__1 [MCZ8383492.1]
   MetaNetX MNXR100766

39. ISC [2Fe-2S] Synthesis II
   IscU with bound [2Fe-2S] cluster + 2 IscS with bound sulfur + FADH2 + 2 Fe2+ => 6 H+ + IscU with two bound [2Fe-2S] clusters + 2 IscS sulfur acceptor protein + FAD  (cytoplasm)
   Genes: G_MCZ8383491__46__1 [MCZ8383491.1] and G_MCZ8383492__46__1 [MCZ8383492.1]
   MetaNetX MNXR100768

40. ISC [4Fe-4S] Reduction
   2 H+ + FADH2 + IscU with two bound [2Fe-2S] clusters => IscU with bound [4Fe-4S] cluster + FAD  (cytoplasm)
   Genes: G_MCZ8383492__46__1 [MCZ8383492.1]
   MetaNetX MNXR100770

41. ISC [4Fe-4S] Transfer
   4 H+ + IscU with bound [4Fe-4S] cluster => IscU scaffold protein + [4Fe-4S] iron-sulfur cluster  (cytoplasm)
   Genes: G_MCZ8383493__46__1 [MCZ8383493.1] and G_MCZ8383492__46__1 [MCZ8383492.1]
   MetaNetX MNXR100771

42. Lipoate synthase
   Octanoate (protein bound) + H+ + NAD+ + 2 S-Adenosyl-L-methionine + [4Fe-4S] iron-sulfur cluster => 2 L-Methionine + 2 5'-Deoxyadenosine + 2 Fe2+ + Lipoate (protein bound) + [2Fe-2S] iron-sulfur cluster + NADH  (cytoplasm)
   Genes: G_MCZ8382985__46__1 [MCZ8382985.1]
   MetaNetX MNXR101090

43. 5'-deoxyadenosine nuclosidase
   5'-Deoxyadenosine + H2O => 5'-deoxyribose + Adenine  (cytoplasm)
   Rhea 29862, 29860; MetaNetX MNXR95069

44. Ferrochelatase, EC 4.99.1.1
   Protoporphyrin + Fe2+ => 2 H+ + Protoheme  (cytoplasm)
   Genes: G_MCZ8386530__46__1 [MCZ8386530.1]
   Rhea 22585, 22586; KEGG R00310; MetaNetX MNXR99471

45. Heme O synthase, EC 2.5.1.-
   Farnesyl diphosphate + H2O + Protoheme => Diphosphate + Heme O  (cytoplasm)
   Genes: G_MCZ8388015__46__1 [MCZ8388015.1]
   Rhea 28073, 28070; KEGG R07411; MetaNetX MNXR100596

46. Iron-sulfur cluster repair
   Fe2+ + [3Fe-4S] damaged iron-sulfur cluster => [4Fe-4S] iron-sulfur cluster  (cytoplasm)
   MetaNetX MNXR99587

47. Iron-sulfur cluster damage (peroxide, spontaneous)
   2 H+ + Hydrogen peroxide + 2 [4Fe-4S] iron-sulfur cluster => 2 Iron (Fe3+) + 2 H2O + 2 [3Fe-4S] damaged iron-sulfur cluster  (cytoplasm)
   Genes: none (spontaneous)
   MetaNetX MNXR99585

48. Fe(III) reduction
   FADH2 + 2 Iron (Fe3+) => 2 H+ + 2 Fe2+ + FAD  (cytoplasm)
   Genes: G_MCZ8387075__46__1 [MCZ8387075.1]
   Rhea 30155, 30157; MetaNetX MNXR99524

49. ISC [2Fe-2S] Synthesis
   2 IscS with bound sulfur + FADH2 + 2 Fe2+ + IscU scaffold protein => IscU with bound [2Fe-2S] cluster + 6 H+ + 2 IscS sulfur acceptor protein + FAD  (cytoplasm)
   Genes: G_MCZ8383491__46__1 [MCZ8383491.1] and G_MCZ8383492__46__1 [MCZ8383492.1]
   MetaNetX MNXR100767

50. ISC [2Fe-2S] Transfer
   IscU with bound [2Fe-2S] cluster + 4 H+ => [2Fe-2S] iron-sulfur cluster + IscU scaffold protein  (cytoplasm)
   Genes: G_MCZ8383493__46__1 [MCZ8383493.1] and G_MCZ8383492__46__1 [MCZ8383492.1]
   MetaNetX MNXR100769

51. Sirohydrochlorin ferrochelatase, EC 4.99.1.4
   Fe2+ + Sirohydrochlorin => 3 H+ + Siroheme  (cytoplasm)
   Genes: G_MCZ8388419__46__1 [MCZ8388419.1]
   Rhea 24360, 24361; KEGG R02864; MetaNetX MNXR104375

52. Iron-sulfur cluster damage (nitrous oxide, spontaneous)
   2 H+ + 2 Nitric oxide + 2 [4Fe-4S] iron-sulfur cluster => Nitrous oxide + 2 Iron (Fe3+) + H2O + 2 [3Fe-4S] damaged iron-sulfur cluster  (cytoplasm)
   Genes: none (spontaneous)
   MetaNetX MNXR99586

53. SUF [2Fe-2S] regeneration
   SufSE with bound sulfur + ATP + H2O + [2Fe-1S] desulfurated iron-sulfur cluster + SufBCD scaffold complex => 5 H+ + SufBCD with bound [2Fe-2S] cluster + ADP + Phosphate + SufSE sulfur acceptor complex  (cytoplasm)
   Genes: G_MCZ8384936__46__1 [MCZ8384936.1]
   MetaNetX MNXR104149

54. SUF [2Fe-2S] Transfer
   4 H+ + SufBCD with bound [2Fe-2S] cluster => SufBCD scaffold complex + [2Fe-2S] iron-sulfur cluster  (cytoplasm)
   Genes: G_MCZ8383493__46__1 [MCZ8383493.1]
   MetaNetX MNXR104152

55. SUF Cysteine desulfuration
   L-Cysteine + SufSE sulfur acceptor complex => SufSE with bound sulfur + L-Alanine  (cytoplasm)
   Genes: G_MCZ8385591__46__1 [MCZ8385591.1]
   MetaNetX MNXR104298

56. MoaD sulfuration (nadh, assumed)
   IscS with bound sulfur + MoaD Protein with bound AMP + NADH => NAD+ + MoaD Protein with thiocarboxylate + AMP + IscS sulfur acceptor protein  (cytoplasm)
   Genes: G_MCZ8385009__46__1 [MCZ8385009.1] and G_MCZ8383491__46__1 [MCZ8383491.1]
   MetaNetX MNXR101682

57. Molybdopterin synthase
   Cyclic pyranopterin monophosphate + Copper + 2 MoaD Protein with thiocarboxylate => 5 H+ + Molybdopterin + 2 MoaD Protein with carboxylate  (cytoplasm)
   Genes: G_MCZ8385425__46__1 [MCZ8385425.1]
   MetaNetX MNXR143253

58. Molybdopterin synthase sulfurylase
   H+ + ATP + MoaD Protein with carboxylate => MoaD Protein with bound AMP + Diphosphate  (cytoplasm)
   Genes: G_MCZ8384531__46__1 [MCZ8384531.1]
   MetaNetX MNXR101736

59. Molybdopterin adenylyltransferase, EC 2.7.7.75
   H+ + Molybdopterin + ATP => Adenylated molybdopterin + Diphosphate  (cytoplasm)
   Genes: G_MCZ8387548__46__1 [MCZ8387548.1]
   Rhea 31333, 31334; KEGG R09726; MetaNetX MNXR101730

60. Molybdenum cofactor synthase
   2 H+ + Adenylated molybdopterin + Molybdate => Copper + H2O + AMP + Molybdenum cofactor  (cytoplasm)
   Genes: G_MCZ8385006__46__1 [MCZ8385006.1]
   MetaNetX MNXR138626

61. Bis-molybdenum cofactor synthase
   Adenylated molybdopterin + Molybdenum cofactor => Bis-molybdenum cofactor + Copper + AMP  (cytoplasm)
   Genes: G_MCZ8385006__46__1 [MCZ8385006.1]
   MetaNetX MNXR138144

62. Bis-molybdopterin guanine dinucleotide synthase (single GDP)
   H+ + Bis-molybdenum cofactor + GTP => Bis-molybdopterin mono-guanine dinucleotide + Diphosphate  (cytoplasm)
   Genes: (G_MCZ8383664__46__1 [MCZ8383664.1] and G_MCZ8385005__46__1 [MCZ8385005.1]) or G_MCZ8385005__46__1 [MCZ8385005.1]
   MetaNetX MNXR96315

63. Bis-molybdopterin guanine dinucleotide synthase
   H+ + Bis-molybdopterin mono-guanine dinucleotide + GTP => Bis-molybdopterin guanine dinucleotide + Diphosphate  (cytoplasm)
   Genes: (G_MCZ8383664__46__1 [MCZ8383664.1] and G_MCZ8385005__46__1 [MCZ8385005.1]) or G_MCZ8385005__46__1 [MCZ8385005.1]
   MetaNetX MNXR96316

64. Molybdopterin guanine dinucleotide synthase
   H+ + GTP + Molybdenum cofactor => Molybdopterin guanine dinucleotide + Diphosphate  (cytoplasm)
   Genes: (G_MCZ8383664__46__1 [MCZ8383664.1] and G_MCZ8385005__46__1 [MCZ8385005.1]) or G_MCZ8385005__46__1 [MCZ8385005.1]
   MetaNetX MNXR138629

65. Molybdopterin cytidine dinucleotide synthase
   H+ + CTP + Molybdenum cofactor => Diphosphate + Molybdopterin cytosine dinucleotide  (cytoplasm)
   MetaNetX MNXR138625

66. Tungsten pterin cofactor synthase
   2 H+ + Adenylated molybdopterin + Tungstate => Tungsten binding cofactor + Copper + H2O + AMP  (cytoplasm)
   Genes: G_MCZ8385006__46__1 [MCZ8385006.1]
   MetaNetX MNXR138920

67. Tungsten bispterin cofactor synthase
   Tungsten binding cofactor + Adenylated molybdopterin => Tungsten bispterin cofactor + Copper + AMP  (cytoplasm)
   Genes: G_MCZ8385006__46__1 [MCZ8385006.1]
   MetaNetX MNXR138151

68. Tungsten bispterin guanine dinucleotide synthase (single GDP)
   H+ + Tungsten bispterin cofactor + GTP => Diphosphate + Tungsten bispterin cofactor mono-guanine dinucleotide  (cytoplasm)
   Genes: (G_MCZ8383664__46__1 [MCZ8383664.1] and G_MCZ8385005__46__1 [MCZ8385005.1]) or G_MCZ8385005__46__1 [MCZ8385005.1]
   MetaNetX MNXR96356

69. Tungsten bispterin guanine dinucleotide synthase
   H+ + Tungsten bispterin cofactor mono-guanine dinucleotide + GTP => Tungsten bispterin cofactor guanine dinucleotide + Diphosphate  (cytoplasm)
   Genes: (G_MCZ8383664__46__1 [MCZ8383664.1] and G_MCZ8385005__46__1 [MCZ8385005.1]) or G_MCZ8385005__46__1 [MCZ8385005.1]
   MetaNetX MNXR96357

70. Pyridoxine 5'-phosphate synthase
   NAD+ + O-Phospho-4-hydroxy-L-threonine + 1-deoxy-D-xylulose 5-phosphate => H+ + Phosphate + Pyridoxine 5'-phosphate + 2 H2O + NADH + CO2  (cytoplasm)
   Genes: G_MCZ8385598__46__1 [MCZ8385598.1] and G_MCZ8386995__46__1 [MCZ8386995.1]
   MetaNetX MNXR102439

71. Pyridoxine 5-phosphate phosphatase, EC 3.1.3.74
   Pyridoxine 5'-phosphate + H2O => Pyridoxine + Phosphate  (cytoplasm)
   Genes: G_MCZ8382869__46__1 [MCZ8382869.1]
   Rhea 25114, 25113; KEGG R01911; MetaNetX MNXR102440

72. Pyridoxine kinase, EC 2.7.1.35
   Pyridoxine + ATP => H+ + ADP + Pyridoxine 5'-phosphate  (cytoplasm)
   Genes: G_MCZ8388324__46__1 [MCZ8388324.1]
   Rhea 25111, 25110; KEGG R01909; MetaNetX MNXR103362

73. Pyridoxine 5'-phosphate oxidase (anaerboic
   NAD+ + Pyridoxine 5'-phosphate => Pyridoxal 5'-phosphate + H+ + NADH  (cytoplasm)
   MetaNetX MNXR102437

74. Pyridoxine 5'-phosphate oxidase, EC 1.4.3.5
   O2 + Pyridoxine 5'-phosphate => Pyridoxal 5'-phosphate + Hydrogen peroxide  (cytoplasm)
   Genes: G_MCZ8385405__46__1 [MCZ8385405.1]
   Rhea 15151, 15149; KEGG R00278; MetaNetX MNXR102438

75. 1-deoxy-D-xylulose reductoisomerase, EC 1.1.1.267
   H+ + 1-deoxy-D-xylulose 5-phosphate + NADPH => 2-C-methyl-D-erythritol 4-phosphate + NADP+  (cytoplasm)
   Genes: G_MCZ8388099__46__1 [MCZ8388099.1]
   Rhea 13720, 13717; KEGG R05688; MetaNetX MNXR97830

76. 2-C-methyl-D-erythritol 4-phosphate cytidylyltransferase, EC 2.7.7.60
   H+ + CTP + 2-C-methyl-D-erythritol 4-phosphate => 4-(cytidine 5'-diphospho)-2-C-methyl-D-erythritol + Diphosphate  (cytoplasm)
   Genes: G_MCZ8387182__46__1 [MCZ8387182.1]
   Rhea 13430, 13429; KEGG R05633; MetaNetX MNXR96807

77. 4-(cytidine 5'-diphospho)-2-C-methyl-D-erythritol kinase, EC 2.7.1.148
   4-(cytidine 5'-diphospho)-2-C-methyl-D-erythritol + ATP => H+ + 2-phospho-4-(cytidine 5'-diphospho)-2-C-methyl-D-erythritol + ADP  (cytoplasm)
   Genes: G_MCZ8387137__46__1 [MCZ8387137.1]
   Rhea 18437, 18440; KEGG R05634; MetaNetX MNXR96558

78. 2-C-methyl-D-erythritol 2,4-cyclodiphosphate synthase, EC 4.6.1.12
   2-phospho-4-(cytidine 5'-diphospho)-2-C-methyl-D-erythritol => 2-C-methyl-D-erythritol 2,4-cyclodiphosphate + CMP  (cytoplasm)
   Genes: G_MCZ8387183__46__1 [MCZ8387183.1]
   Rhea 23864, 23867; KEGG R05637; MetaNetX MNXR101424

79. 2C-methyl-D-erythritol 2,4 cyclodiphosphate dehydratase
   2 Flavodoxin reduced + H+ + 2-C-methyl-D-erythritol 2,4-cyclodiphosphate => H2O + 2 Flavodoxin semi oxidized + 1-hydroxy-2-methyl-2-(E)-butenyl 4-diphosphate  (cytoplasm)
   Genes: G_MCZ8387056__46__1 [MCZ8387056.1]
   MetaNetX MNXR101450

80. 1-hydroxy-2-methyl-2-(E)-butenyl 4-diphosphate reductase (dmpp), EC 1.17.1.2
   H+ + 1-hydroxy-2-methyl-2-(E)-butenyl 4-diphosphate + NADH => NAD+ + H2O + Dimethylallyl diphosphate  (cytoplasm)
   Genes: G_MCZ8385964__46__1 [MCZ8385964.1]
   MetaNetX MNXR97524

81. Dimethylallyltranstransferase, EC 2.5.1.1
   Isopentenyl diphosphate + Dimethylallyl diphosphate => Geranyl diphosphate + Diphosphate  (cytoplasm)
   Genes: G_MCZ8385609__46__1 [MCZ8385609.1] or G_MCZ8384519__46__1 [MCZ8384519.1]
   Rhea 22410, 22409; KEGG R01658; MetaNetX MNXR97512

82. Geranyltranstransferase, EC 2.5.1.10
   Geranyl diphosphate + Isopentenyl diphosphate => Diphosphate + Farnesyl diphosphate  (cytoplasm)
   Genes: G_MCZ8385609__46__1 [MCZ8385609.1]
   Rhea 19361, 19364; KEGG R02003; MetaNetX MNXR99634

83. Undecaprenyl diphosphate synthase, EC 2.5.1.31
   Farnesyl diphosphate + 8 Isopentenyl diphosphate => 8 Diphosphate + Undecaprenyl diphosphate  (cytoplasm)
   Genes: G_MCZ8388101__46__1 [MCZ8388101.1]
   MetaNetX MNXR105043

84. Octaprenyl pyrophosphate synthase, EC 2.5.1.90
   Farnesyl diphosphate + 5 Isopentenyl diphosphate => All-trans-Octaprenyl diphosphate + 5 Diphosphate  (cytoplasm)
   Genes: G_MCZ8384519__46__1 [MCZ8384519.1]
   Rhea 27801, 27799; KEGG R09248; MetaNetX MNXR102153

85. Hydroxybenzoate octaprenyltransferase, EC 2.5.1.39
   4-Hydroxybenzoate + All-trans-Octaprenyl diphosphate => Diphosphate + 3-Octaprenyl-4-hydroxybenzoate  (cytoplasm)
   Genes: G_MCZ8383047__46__1 [MCZ8383047.1]
   Rhea 27783, 27785; KEGG R05615; MetaNetX MNXR100566

86. Octaprenyl-hydroxybenzoate decarboxylase, EC 4.1.1.98
   H+ + 3-Octaprenyl-4-hydroxybenzoate => 2-Octaprenylphenol + CO2  (cytoplasm)
   Genes: G_MCZ8387579__46__1 [MCZ8387579.1]
   Rhea 27778, 27780; KEGG R04986; MetaNetX MNXR102201

87. 2-Octaprenylphenol hydroxylase (anaerobic)
   NAD+ + 2 ATP + 2-Octaprenylphenol + 3 H2O => 3 H+ + 2 ADP + 2 Phosphate + 2-Octaprenyl-6-hydroxyphenol + NADH  (cytoplasm)
   MetaNetX MNXR102204

88. 2-octaprenyl-6-hydroxyphenol methylase, EC 2.1.1.222
   S-Adenosyl-L-methionine + 2-Octaprenyl-6-hydroxyphenol => H+ + S-Adenosyl-L-homocysteine + 2-Octaprenyl-6-methoxyphenol  (cytoplasm)
   Genes: G_MCZ8385902__46__1 [MCZ8385902.1]
   Rhea 27772, 27773; KEGG R04988; MetaNetX MNXR102170

89. 2-octaprenyl-6-methoxyphenol hydroxylase (NADPH)
   H+ + O2 + 2-Octaprenyl-6-methoxyphenol + NADPH => NADP+ + H2O + 2-Octaprenyl-6-methoxy-1,4-benzoquinol  (cytoplasm)
   Genes: G_MCZ8386482__46__1 [MCZ8386482.1]

90. 2-Octaprenyl-6-methoxy-benzoquinol methylase, EC 2.1.1.201
   S-Adenosyl-L-methionine + 2-Octaprenyl-6-methoxy-1,4-benzoquinol => H+ + S-Adenosyl-L-homocysteine + 2-Octaprenyl-3-methyl-6-methoxy- 1,4-benzoquinol  (cytoplasm)
   Genes: G_MCZ8385799__46__1 [MCZ8385799.1]
   Rhea 27774, 27777; MetaNetX MNXR115030

91. 2-Octaprenyl-3-methyl-6-methoxy-1,4-benzoquinol hydroxylase (NADPHl)
   H+ + O2 + NADPH + 2-Octaprenyl-3-methyl-6-methoxy- 1,4-benzoquinol => NADP+ + 2-Octaprenyl-3-methyl-5-hydroxy-6-methoxy-1,4-benzoquinol + H2O  (cytoplasm)
   Genes: G_MCZ8385670__46__1 [MCZ8385670.1]

92. 3-Dimethylubiquinonol 3-methyltransferase, EC 2.1.1.64
   S-Adenosyl-L-methionine + 2-Octaprenyl-3-methyl-5-hydroxy-6-methoxy-1,4-benzoquinol => H+ + Ubiquinol-8 + S-Adenosyl-L-homocysteine  (cytoplasm)
   Genes: G_MCZ8385902__46__1 [MCZ8385902.1]
   Rhea 28682, 28680; MetaNetX MNXR97527

93. 2-Octaprenylphenol hydroxylase (NADPH)
   H+ + O2 + 2-Octaprenylphenol + NADPH => NADP+ + H2O + 2-Octaprenyl-6-hydroxyphenol  (cytoplasm)
   Genes: G_MCZ8385670__46__1 [MCZ8385670.1]

94. 1-hydroxy-2-methyl-2-(E)-butenyl 4-diphosphate reductase (ipdp), EC 1.17.1.2
   H+ + 1-hydroxy-2-methyl-2-(E)-butenyl 4-diphosphate + NADH => NAD+ + H2O + Isopentenyl diphosphate  (cytoplasm)
   Genes: G_MCZ8385964__46__1 [MCZ8385964.1]
   MetaNetX MNXR100874

95. GTP cyclohydrolase II (25drapp), EC 3.5.4.25
   3 H2O + GTP => 2 H+ + Diphosphate + Formate + 2,5-Diamino-6-(ribosylamino)-4-(3H)-pyrimidinone 5'-phosphate  (cytoplasm)
   Genes: G_MCZ8387107__46__1 [MCZ8387107.1]
   Rhea 23707, 23705; KEGG R00425; MetaNetX MNXR100455

Subsystem: Cofactor and Prosthetic Group Biosynthesis